AGORA2 Enterococcus faecalis RM3817: Fatty acid oxidation
Organism: Enterococcus faecalis RM3817
3 reactions and 5 genes.

1. Acetyl Coenzyme A Carboxylase, EC 6.4.1.2
   Acetyl-CoA + ATP + Bicarbonate -> ADP + H+ + Malonyl-CoA + phosphate  (cytosol)
   Genes: UO7_RS16755
   Rhea 11311; KEGG R00742; MetaNetX MNXR95219

2. Malonyl Coenzyme A-Acp Transacylase, EC 2.3.1.85
   acyl carrier protein + Malonyl-CoA <-> CoA + Malonyl-[acyl-carrier protein]  (cytosol)
   Genes: UO7_RS14180
   MetaNetX MNXR35619

3. Acetyl Coenzyme A Acp Transacylase, EC 2.3.1.38
   acyl carrier protein + Acetyl-CoA <-> Acetyl-ACP + CoA  (cytosol)
   Genes: (UO7_RS03725 or UO7_RS14170) and UO7_RS14195
   MetaNetX MNXR35617

Genes: UO7_RS16755, UO7_RS03725, UO7_RS14170, UO7_RS14195, UO7_RS14180